SRR9220134.asm1 (Gibbons-Lab/2021_microbiome_course_data): Transport, solvent extrusion
Organism: an organism or community that the file does not name
18 reactions and 10 genes.
The model file names no subsystems; reactions are grouped by the subsystem or pathway that their identifiers have in BiGG, VMH, KEGG or MetaCyc, so a group may be only a fragment of its pathway.

- Ampicillin [cytosol] + H+ [periplasm] => Ampicillin [extracellular space] + H+ [cytosol]. Ampicilin  transport out via proton antiport TtgABC system  cytoplasmexternal, encoded by (k141_151_10 and k141_240_17 and k141_240_18) or (k141_69_28 and k141_69_29 and k141_69_30).
- Ampicillin [periplasm] + H+ [periplasm] => Ampicillin [extracellular space] + H+ [cytosol]. Ampicilin  transport out via proton antiport TtgABC system  periplasmexternal, encoded by (k141_151_10 and k141_240_17 and k141_240_18) or (k141_69_28 and k141_69_29 and k141_69_30).
- Chloramphenicol [cytosol] + H+ [periplasm] => Chloramphenicol [extracellular space] + H+ [cytosol]. Chloramphenicol extrusion, encoded by (k141_151_10 and k141_240_17 and k141_240_18) or (k141_69_28 and k141_69_29 and k141_69_30).
- ATP [cytosol] + Chloramphenicol [cytosol] + H2O [cytosol] => ADP [cytosol] + Chloramphenicol [extracellular space] + H+ [cytosol] + Phosphate [cytosol]. Chloramphenicol extrusion via ABC system, encoded by k141_239_10.
- Formaldehyde [cytosol] + H+ [periplasm] => Formaldehyde [extracellular space] + H+ [cytosol]. Formaldehyde extrusion pump, encoded by k141_146_18 and k141_240_18.
- Formaldehyde [cytosol] + H+ [periplasm] => Formaldehyde [periplasm] + H+ [cytosol]. Formaldehyde extrusion  pp, encoded by k141_118_19.
- H+ [periplasm] + Indole [cytosol] => H+ [cytosol] + Indole [extracellular space]. Indole transport out via proton antiport  cytosolexternal, encoded by (k141_151_10 and k141_240_17 and k141_240_18) or (k141_69_28 and k141_69_29 and k141_69_30).
- H+ [periplasm] + Indole [periplasm] => H+ [cytosol] + Indole [extracellular space]. Indole transport out via proton antiport  periplasmexternal, encoded by (k141_151_10 and k141_240_17 and k141_240_18) or (k141_69_28 and k141_69_29 and k141_69_30).
- H+ [periplasm] + M-Xylene [cytosol] => H+ [cytosol] + M-Xylene [extracellular space]. M xylene  transport out via proton antiport  cytosolexternal, encoded by (k141_151_10 and k141_240_17 and k141_240_18) or (k141_69_28 and k141_69_29 and k141_69_30).
- H+ [periplasm] + M-Xylene [periplasm] => H+ [cytosol] + M-Xylene [extracellular space]. M xylene transport out via proton antiport  periplasmexternal, encoded by (k141_151_10 and k141_240_17 and k141_240_18) or (k141_69_28 and k141_69_29 and k141_69_30).
- ATP [cytosol] + H2O [cytosol] + Phenylethyl alcohol [cytosol] => ADP [cytosol] + H+ [cytosol] + Phenylethyl alcohol [extracellular space] + Phosphate [cytosol]. Phenylethanol extrusiont via ABC system, encoded by k141_239_10.
- H+ [periplasm] + P-methyltoluene [cytosol] => H+ [cytosol] + P-methyltoluene [extracellular space]. P xylene  transport out via proton antiport  cytosolexternal, encoded by (k141_151_10 and k141_240_17 and k141_240_18) or (k141_69_28 and k141_69_29 and k141_69_30).
- H+ [periplasm] + P-methyltoluene [periplasm] => H+ [cytosol] + P-methyltoluene [extracellular space]. P xylene transport out via proton antiport  periplasmexternal, encoded by (k141_151_10 and k141_240_17 and k141_240_18) or (k141_69_28 and k141_69_29 and k141_69_30).
- H+ [periplasm] + Toluene [cytosol] => H+ [cytosol] + Toluene [extracellular space]. Toluene  transport out via proton antiport  cytosolexternal, encoded by (k141_151_10 and k141_240_17 and k141_240_18) or (k141_69_28 and k141_69_29 and k141_69_30).
- H+ [periplasm] + Toluene [cytosol] => H+ [cytosol] + Toluene [periplasm]. Toluene  transport out via proton antiport  cytosolperiplasm, encoded by k141_251_40.
- H+ [periplasm] + Toluene [periplasm] => H+ [cytosol] + Toluene [extracellular space]. Toluene transport out via proton antiport  periplasmexternal, encoded by (k141_151_10 and k141_240_17 and k141_240_18) or (k141_69_28 and k141_69_29 and k141_69_30).
- H+ [periplasm] + Tetracycline [cytosol] => H+ [cytosol] + Tetracycline [extracellular space]. Tetracycline transport via TtgABC  system, encoded by (k141_151_10 and k141_240_17 and k141_240_18) or (k141_69_28 and k141_69_29 and k141_69_30).
- H+ [periplasm] + Tetracycline [cytosol] => H+ [cytosol] + Tetracycline [periplasm]. Tetracycline Efflux  MSF, encoded by k141_251_40.

Genes: k141_151_10, k141_240_17, k141_240_18, k141_69_28, k141_69_29, k141_69_30, k141_239_10, k141_146_18, k141_118_19, k141_251_40